One subsystem of 1912896.5 (emmamglass/ProbioticsAndWomensHealth), a genome-scale metabolic model of Bacteroides ovatus: 62 reactions and 59 genes.
The model file names no subsystems; reactions are grouped by the subsystem or pathway that their identifiers have in BiGG, VMH, KEGG or MetaCyc, so a group may be only a fragment of its pathway.
Identifiers like boa:Bovatus_03980 are KEGG genes, often of other species, which seem to stand in for this genome's matching genes.

1. CARBPSYN-RXN, EC 6.3.5.5
   H2O + 2 ATP + L-Glutamine + H2CO3 → 2 ADP + Phosphate + L-Glutamate + Carbamoylphosphate + 2 H+  (cytosol)
   Genes: boa:Bovatus_03980 or fsu:Fisuc_0835 or haxi:HAALTHF_04080n or boa:Bovatus_01191 or boa:Bovatus_01192

2. ASPCARBTRANS-RXN, EC 2.1.3.2
   L-Aspartate + Carbamoylphosphate → N-Carbamoyl-L-aspartate + Phosphate + H+  (cytosol)
   Genes: boa:Bovatus_00904 or boa:Bovatus_00905

3. Dihydroorotase, EC 3.5.2.3
   H+ + N-Carbamoyl-L-aspartate ⇌ H2O + S-Dihydroorotate  (cytosol)
   Genes: boa:Bovatus_00130

4. (S)-Dihydroorotate:Nad+ Oxidoreductase, EC 1.3.1.14, 1.3.3.2
   S-Dihydroorotate + NAD ⇌ NADH + H+ + Orotate  (cytosol)
   Genes: tsu:Tresu_2513 or boa:Bovatus_00754

5. OPRT, EC 2.4.2.10
   PPi + H+ + Orotidylic acid ⇌ Orotate + PRPP  (cytosol)
   Genes: boa:Bovatus_03837

6. UMP diphosphorylase, EC 2.4.2.9
   Uracil + PRPP → PPi + H+ + UMP  (cytosol)
   Genes: boa:Bovatus_02856

7. ITP:uridine 5'-phosphotransferase, EC 2.7.1.48
   ITP + Uridine ⇌ IDP + UMP + H+  (cytosol)
   Genes: boa:Bovatus_02677 or boa:Bovatus_00077

8. ITP:cytidine 5'-phosphotransferase, EC 2.7.1.48
   ITP + Cytidine ⇌ CMP + H+ + IDP  (cytosol)
   Genes: boa:Bovatus_02677 or boa:Bovatus_00077

9. dUTP:uridine 5'-phosphotransferase, EC 2.7.1.48
   dUTP + Uridine ⇌ dUDP + H+ + UMP  (cytosol)
   Genes: boa:Bovatus_02677 or boa:Bovatus_00077

10. dGTP:uridine 5'-phosphotransferase, EC 2.7.1.48
   dGTP + Uridine ⇌ dGDP + H+ + UMP  (cytosol)
   Genes: boa:Bovatus_02677 or boa:Bovatus_00077

11. GTP:uridine 5'-phosphotransferase, EC 2.7.1.48
   GTP + Uridine ⇌ GDP + H+ + UMP  (cytosol)
   Genes: boa:Bovatus_02677 or boa:Bovatus_00077

12. UTP:uridine 5'-phosphotransferase, EC 2.7.1.48
   UTP + Uridine ⇌ UDP + H+ + UMP  (cytosol)
   Genes: boa:Bovatus_02677 or boa:Bovatus_00077

13. dCTP:uridine 5'-phosphotransferase, EC 2.7.1.48
   Uridine + dCTP ⇌ H+ + UMP + dCDP  (cytosol)
   Genes: boa:Bovatus_02677 or boa:Bovatus_00077

14. dTTP:uridine 5'-phosphotransferase, EC 2.7.1.48
   Uridine + TTP ⇌ H+ + UMP + dTDP  (cytosol)
   Genes: boa:Bovatus_02677 or boa:Bovatus_00077

15. ATP:uridine 5'-phosphotransferase, EC 2.7.1.48
   ATP + Uridine ⇌ ADP + H+ + UMP  (cytosol)
   Genes: boa:Bovatus_02677 or boa:Bovatus_00077

16. dATP:uridine 5'-phosphotransferase, EC 2.7.1.48
   dATP + Uridine ⇌ H+ + UMP + dADP  (cytosol)
   Genes: boa:Bovatus_02677 or boa:Bovatus_00077

17. Ump Kinase, EC 2.7.4.14, 2.7.4.22, 2.7.4.4
   ATP + H+ + UMP ⇌ ADP + UDP  (cytosol)
   Genes: csh:Closa_2028 or bxy:BXY_12430 or porl:BG023_112183 or boa:Bovatus_02306

18. Rxnqt-4150, EC 3.1.3.5
   H2O + UMP → Phosphate + Uridine  (cytosol)
   Genes: dun:FDZ78_08885 or boa:Bovatus_04287 or boa:Bovatus_02639 or bxy:BXY_06030 or bxy:BXY_10430 or ble:BleG1_3371

19. Cytidine Deaminase, EC 3.5.4.5
   H2O + H+ + Cytidine ⇌ NH3 + Uridine  (cytosol)
   Genes: boa:Bovatus_01623

20. Uridine:Phosphate Alpha-D-Ribosyltransferase, EC 2.4.2.2, 2.4.2.3
   Phosphate + Uridine ⇌ Uracil + Ribose 1-phosphate  (cytosol)
   Genes: bxy:BXY_36750

21. deoxyuridine:orthophosphate 2-deoxy-D-ribosyltransferase, EC 2.4.2.1, 2.4.2.23, 2.4.2.3
   Deoxyuridine + Phosphate ⇌ Uracil + deoxyribose-1-phosphate  (cytosol)
   Genes: boa:Bovatus_02451 or bxy:BXY_36750

22. dATP:cytidine 5'-phosphotransferase, EC 2.7.1.48
   dATP + Cytidine ⇌ dADP + CMP + H+  (cytosol)
   Genes: boa:Bovatus_02677 or boa:Bovatus_00077

23. dTTP:cytidine 5'-phosphotransferase, EC 2.7.1.48
   TTP + Cytidine ⇌ dTDP + CMP + H+  (cytosol)
   Genes: boa:Bovatus_02677 or boa:Bovatus_00077

24. Dtdp Phosphotransferase, EC 2.7.4.6
   ATP + dTDP ⇌ ADP + TTP  (cytosol)
   Genes: boa:Bovatus_04042

25. dCTP:cytidine 5'-phosphotransferase, EC 2.7.1.48
   dCTP + Cytidine ⇌ dCDP + CMP + H+  (cytosol)
   Genes: boa:Bovatus_02677 or boa:Bovatus_00077

26. Cytidylate Kinase, EC 2.7.4.14, 2.7.4.25
   dCMP + ATP + H+ ⇌ ADP + dCDP  (cytosol)
   Genes: csh:Closa_2028 or bxy:BXY_12430 or porl:BG023_112183

27. 2'-Deoxycytidine diphosphate:oxidized-thioredoxin 2'-oxidoreductase, EC 1.17.4.1
   CDP + trdrd ⇌ H2O + dCDP + trdox  (cytosol)
   Genes: boa:Bovatus_02216 or fro:AALO17_21840 or pbq:C3V37_05905

28. Dcdp Phosphotransferase, EC 2.7.4.6
   ATP + dCDP ⇌ ADP + dCTP  (cytosol)
   Genes: boa:Bovatus_04042

29. Thioredoxin Reductase (Nadph), EC 1.6.4.5, 1.8.1.9
   NADPH + H+ + trdox ⇌ NADP + trdrd  (cytosol)
   Genes: tfa:BW733_11380 or mche:BB28_13670 or bprs:CK3_07190 or thn:NK55_06300 or mthn:4412656_02447 or tsm:ASU32_13775 or tnr:Thena_0898 or riv:Riv7116_3851 or mgro:FZ046_18450 or boa:Bovatus_04569 or metn:BK008_06325

30. 2'-Deoxyuridine 5'-diphosphate:oxidized-thioredoxin, EC 1.17.4.1
   UDP + trdrd ⇌ H2O + dUDP + trdox  (cytosol)
   Genes: boa:Bovatus_02216 or fro:AALO17_21840 or pbq:C3V37_05905

31. dUTP:cytidine 5'-phosphotransferase, EC 2.7.1.48
   dUTP + Cytidine ⇌ CMP + H+ + dUDP  (cytosol)
   Genes: boa:Bovatus_02677 or boa:Bovatus_00077

32. Dudp Phosphotransferase, EC 2.7.4.6
   ATP + dUDP ⇌ ADP + dUTP  (cytosol)
   Genes: boa:Bovatus_04042

33. Dutp Pyrophosphatase, EC 3.6.1.19, 3.6.1.23
   H2O + dUTP → dUMP + PPi + 2 H+  (cytosol)
   Genes: boa:Bovatus_03596 or bxy:BXY_22600 or ntr:B0W44_04475 or bth:BT_4350

34. Dcmp Aminohydrolase, EC 3.5.4.12
   H2O + H+ + dCMP ⇌ NH3 + dUMP  (cytosol)
   Genes: boa:Bovatus_04527

35. ATP:deoxyuridine 5'-phosphotransferase, EC 2.7.1.21
   ATP + Deoxyuridine ⇌ ADP + H+ + dUMP  (cytosol)
   Genes: bxy:BXY_10390

36. 5'-Nucleotidase (Dump), EC 3.1.3.5
   H2O + dUMP → Phosphate + Deoxyuridine  (cytosol)
   Genes: dun:FDZ78_08885 or boa:Bovatus_04287 or boa:Bovatus_02639 or bxy:BXY_06030 or bxy:BXY_10430 or ble:BleG1_3371

37. Deoxycytidine aminohydrolase, EC 3.5.4.14, 3.5.4.5
   Deoxycytidine + H2O + H+ ⇌ NH3 + Deoxyuridine  (cytosol)
   Genes: boa:Bovatus_01623

38. 5,10-Methylenetetrahydrofolate:dUMP C-methyltransferase, EC 2.1.1.45
   5-10-Methylenetetrahydrofolate + dUMP → dTMP + Dihydrofolate  (cytosol)
   Genes: boa:Bovatus_02076 or lbl:LBL_2332

39. ATP:thymidine 5'-phosphotransferase, EC 2.7.1.21
   Thymidine + ATP ⇌ dTMP + ADP + H+  (cytosol)
   Genes: bxy:BXY_10390

40. 5'-nucleotidase (dTMP), EC 3.1.3.35, 3.1.3.5
   H2O + dTMP → Phosphate + Thymidine  (cytosol)
   Genes: dun:FDZ78_08885 or boa:Bovatus_04287 or boa:Bovatus_02639 or bxy:BXY_06030 or bxy:BXY_10430 or ble:BleG1_3371

41. dGTP:cytidine 5'-phosphotransferase, EC 2.7.1.48
   dGTP + Cytidine ⇌ CMP + H+ + dGDP  (cytosol)
   Genes: boa:Bovatus_02677 or boa:Bovatus_00077

42. Dihydroorotate Dehydrogenase (Ambiguous), EC 1.3.3.1, 1.3.98.1
   O2 + S-Dihydroorotate → H2O2 + Orotate  (cytosol)
   Genes: ldb:Ldb1530 or boa:Bovatus_01352

43. Cytidylate Kinase, EC 2.7.4.14, 2.7.4.25
   ATP + CMP + H+ ⇌ CDP + ADP  (cytosol)
   Genes: csh:Closa_2028 or bxy:BXY_12430 or porl:BG023_112183

44. ATP:CDP phosphotransferase, EC 2.7.4.6
   ATP + CDP ⇌ ADP + CTP  (cytosol)
   Genes: boa:Bovatus_04042

45. 3-Hydroxypropionate:Nadp+ Oxidoreductase, EC 1.1.1.-, 1.1.1.298
   Hydracrylic acid + NADP ⇌ 3-Oxopropanoate + NADPH + H+  (cytosol)
   Genes: aok:A3BBH6_09350 or boa:Bovatus_00257

46. ODCase, EC 4.1.1.23
   Orotidylic acid + H+ → CO2 + UMP  (cytosol)
   Genes: bxy:BXY_33100

47. ATP:UDP phosphotransferase, EC 2.7.4.6
   ATP + UDP ⇌ ADP + UTP  (cytosol)
   Genes: boa:Bovatus_04042

48. UTP:cytidine 5'-phosphotransferase, EC 2.7.1.48
   UTP + Cytidine ⇌ UDP + CMP + H+  (cytosol)
   Genes: boa:Bovatus_02677 or boa:Bovatus_00077

49. CTP synthase, EC 6.3.4.2
   H2O + ATP + L-Glutamine + UTP → ADP + Phosphate + L-Glutamate + CTP + 2 H+  (cytosol)
   Genes: boa:Bovatus_01137

50. Utp:Ammonia Ligase (Adp-Forming), EC 6.3.4.2
   ATP + NH3 + UTP → ADP + Phosphate + CTP + 2 H+  (cytosol)
   Genes: boa:Bovatus_01137

51. Atp:2'-Deoxy-5-Hydroxymethylcytidine-5'-Diphosphate Phosphotransferase, EC 2.7.4.6
   2'-Deoxy-5-hydroxymethylcytidine-5'-diphosphate + ATP ⇌ 2'-Deoxy-5-hydroxymethylcytidine-5'-triphosphate + ADP  (cytosol)
   Genes: boa:Bovatus_04042

52. 2',3'-Cyclic UMP 3'-nucleotidohydrolase, EC 3.1.4.16
   2',3'-Cyclic UMP + H2O ⇌ 3'-UMP + H+  (cytosol)
   Genes: boa:Bovatus_00339

53. 3'-nucleotidase (3'-UMP), EC 3.1.3.6
   H2O + 3'-UMP → Phosphate + Uridine  (cytosol)
   Genes: boa:Bovatus_00339

54. 2',3'-Cyclic CMP 3'-nucleotidohydrolase, EC 3.1.4.16
   2',3'-Cyclic CMP + H2O ⇌ 3'-CMP + H+  (cytosol)
   Genes: boa:Bovatus_00339

55. 3'-nucleotidase (3'-cMP), EC 3.1.3.6
   H2O + 3'-CMP → Phosphate + Cytidine  (cytosol)
   Genes: boa:Bovatus_00339

56. ATP:cytidine 5'-phosphotransferase, EC 2.7.1.-, 2.7.1.213, 2.7.1.48
   ATP + Cytidine ⇌ ADP + CMP + H+  (cytosol)
   Genes: boa:Bovatus_02677 or boa:Bovatus_00077

57. GTP:cytidine 5'-phosphotransferase, EC 2.7.1.-, 2.7.1.48
   GTP + Cytidine ⇌ GDP + CMP + H+  (cytosol)
   Genes: boa:Bovatus_02677 or boa:Bovatus_00077

58. Cytidine-5'-Monophosphate Phosphoribohydrolase, EC 3.2.2.10
   H2O + CMP ⇌ Cytosine + alpha-D-Ribose 5-phosphate  (cytosol)
   Genes: hmar:HVMH_2005

59. Cytosine aminohydrolase, EC 3.5.4.1
   H2O + H+ + Cytosine → NH3 + Uracil  (cytosol)
   Genes: loki:Lokiarch_40350

60. 5'-Nucleotidase (Dcmp), EC 3.1.3.-, 3.1.3.5
   H2O + dCMP → Phosphate + Deoxycytidine  (cytosol)
   Genes: dun:FDZ78_08885 or boa:Bovatus_04287 or boa:Bovatus_02639 or bxy:BXY_06030 or bxy:BXY_10430 or ble:BleG1_3371

61. Cytidine-5'-Monophosphate Phosphohydrolase, EC 3.1.3.5, 3.1.3.91
   H2O + CMP → Phosphate + Cytidine  (cytosol)
   Genes: dun:FDZ78_08885 or boa:Bovatus_04287 or boa:Bovatus_02639 or bxy:BXY_06030 or bxy:BXY_10430 or ble:BleG1_3371

62. 5-Methylcytosine aminohydrolase, EC 3.5.4.1
   5-Methylcytosine + H2O + H+ ⇌ Thymine + NH3  (cytosol)
   Genes: loki:Lokiarch_40350

Subsystem: Pyrimidine metabolism